Tropane, piperidine and pyridine alkaloid biosynthesis in an organism or community that the file does not name
Subsystem of rk_E_siliculosus (natJimenez/eukaryo_methods), a genome-scale metabolic model of an organism or community that the file does not name. It holds 5 reactions and 5 genes.
The model file names no subsystems; reactions are grouped by the subsystem or pathway that their identifiers have in BiGG, VMH, KEGG or MetaCyc, so a group may be only a fragment of its pathway.

- NADP+ + Tropine ⇌ NADPH + H+ + Tropinone in the system. pseudotropine:NADP+ 3-oxidoreductase (EC 1.1.1.206), encoded by CBJ29612.1 or CBJ29615.1. Rhea 18360; KEGG R02832. Included by getKEGGModelForOrganism (using HMMs)
- Oxygen + H+ + N-Methylputrescine ⇌ Ammonia + Hydrogen peroxide + 1-Methylpyrrolinium in the system. MNXR101975 (EC 1.4.3.21), encoded by CBN75262.1 or CBN75263.1. KEGG R04027. Included by getKEGGModelForOrganism (using HMMs)
- H2O + Cocaine ⇌ Benzoate + Ecgonine methyl ester in the system. cocaine benzoylhydrolase (EC 3.1.1.1, 3.1.1.84), encoded by CBJ30957.1. Rhea 27509; KEGG R06728. Included by getKEGGModelForOrganism (using HMMs)
- H2O + Oxygen + Cadaverine ⇌ Ammonia + Hydrogen peroxide + 5-Aminopentanal in the system. MNXR110497 (EC 1.4.3.21), encoded by CBN75262.1 or CBN75263.1. Rhea 69135; KEGG R06740. Included by getKEGGModelForOrganism (using HMMs)
- H2O + (S)-2,3,4,5-Tetrahydropyridine-2-carboxylate ⇌ L-2-Aminoadipate 6-semialdehyde in the system. (S)-2-amino-6-oxohexanoate hydro-lyase (spontaneous) (EC 1.2.1.31, 1.4.1.18), no gene assigned. Rhea 25124; KEGG R02317. Included by getKEGGModelForOrganism (using HMMs). Spontaneous reaction